Galactose metabolism in Eggerthella lenta
Subsystem of 84112.3 (emmamglass/PATHGENN), a genome-scale metabolic model of Eggerthella lenta. It holds 3 reactions and 5 genes.
The model file names no subsystems; reactions are grouped by the subsystem or pathway that their identifiers have in BiGG, VMH, KEGG or MetaCyc, so a group may be only a fragment of its pathway.
The model names genes by KEGG entries, such as avs:AWM76_07345. These are probably homologs, not this organism's own genes.

1. 4-epimerase (rxn38829_c), EC 5.1.3.2
   UDP-glucose <-> UDP-galactose  (cytosol)
   Genes: avs:AWM76_07345 or mtho:MOTHE_c06240 or ele:Elen_3079

2. UDP-D-galactopyranose furanomutase (rxn00358_c), EC 5.4.99.9
   UDP-galactose <-> UDP-D-galacto-1,4-furanose  (cytosol)
   Genes: ele:Elen_1727

3. ATP:D-tagatose-6-phosphate 1-phosphotransferase (rxn33087_c), EC 2.7.1.11, 2.7.1.144, 2.7.1.56
   D-Tagatose 6-phosphate + ATP <-> D-Tagatose 1,6-biphosphate + ADP + H+  (cytosol)
   Genes: ele:Elen_2735

Genes: avs:AWM76_07345, mtho:MOTHE_c06240, ele:Elen_3079, ele:Elen_1727, ele:Elen_2735